Pathway: Streptomycin biosynthesis - Brucella melitensis M5-90
KEGG pathway bmg00521
Organism: Brucella melitensis M5-90 (Prokaryotes > Bacteria > Alphaproteobacteria > Brucella)
Projected from a reference pathway through KEGG orthologs, so not all of it need apply to this organism.
Class: Metabolism > Biosynthesis of other secondary metabolites

[Reactions]
- dTDP-4-oxo-6-deoxy-D-glucose <=> dTDP-4-dehydro-beta-L-rhamnose (R06514, EC 5.1.3.13). Catalysed by dTDP-4-dehydrorhamnose 3,5-epimerase: BM590_B0411.
- D-Glucose 1-phosphate <=> D-Glucose 6-phosphate (R08639, EC 5.4.2.2). Catalysed by phosphoglucomutase: BM590_A0058.
- 1D-myo-Inositol 3-phosphate => myo-Inositol. 1D-myo-Inositol 3-phosphate + H2O <=> myo-Inositol + Orthophosphate (R01187, EC 3.1.3.25). Catalysed by myo-inositol-1(or 4)-monophosphatase: BM590_A1701, BM590_B0206, BM590_B0685.
- myo-Inositol => 2,4,6/3,5-Pentahydroxycyclohexanone. myo-Inositol + NAD+ <=> 2,4,6/3,5-Pentahydroxycyclohexanone + NADH + H+ (R01183, EC 1.1.1.18). Catalysed by myo-inositol 2-dehydrogenase / D-chiro-inositol 1-dehydrogenase: BM590_B0679.
- D-Glucose => D-Glucose 6-phosphate. ATP + D-Glucose <=> ADP + D-Glucose 6-phosphate (R00299, EC 2.7.1.2). Catalysed by glucokinase: BM590_B1023.
